AGORA2 Enterococcus faecalis B1933: Valine, leucine, and isoleucine metabolism
Organism: Enterococcus faecalis B1933
14 reactions and 7 genes.

1. (S)-2-methylbutanoyl-CoA:enzyme N6-(dihydrolipoyl)lysine S-(2-methylbutanoyl)transferase (2MEBCOADH), EC 2.3.1.168
   2-methylbutanoyl-CoA(4-) + dihydrolipoamide ⇌ S-(2-Methylbutanoyl)-dihydrolipoamide + Coenzyme A  (cytosol)
   Genes: SO9_RS12595

2. 3-methylbutanoyl-CoA:enzyme N6-(dihydrolipoyl)lysine (3MEBCOADH), EC 2.3.1.168
   dihydrolipoamide + Isovaleryl-CoA ⇌ S-(2-Methylbutanoyl)-dihydrolipoamide + Coenzyme A  (cytosol)
   Genes: SO9_RS12595

3. LPAMMBT2, EC 1.2.4.4
   2-Methyl-1-hydroxybutyl-TPP + lipoamide ⇌ S-(2-Methylbutanoyl)-dihydrolipoamide + Thiamine diphosphate  (cytosol)
   Genes: SO9_RS12605 and SO9_RS12600

4. Branched-chain alpha-keto acid dehydrogenase, E1 component, beta subunit (EC 1.2.4.4) (3MOBDC2)
   3-methyl-2-oxobutanoate + proton + Thiamine diphosphate → 2-Methyl-1-hydroxypropyl-TPP + Carbon dioxide  (cytosol)
   Genes: SO9_RS12605 and SO9_RS12600

5. LPAMMPT, EC 1.2.4.4
   2-Methyl-1-hydroxypropyl-TPP + lipoamide ⇌ S-(2-Methylpropanoyl)-dihydrolipoamide + Thiamine diphosphate  (cytosol)
   Genes: SO9_RS12600 and SO9_RS12605

6. 2-methylpropanoyl-coa[c]:enzyme N6-(dihydrolipoyl)lysine (DHLCOALT), EC 2.3.1.168
   dihydrolipoamide + isobutyryl-CoA(4-) ⇌ S-(2-Methylpropanoyl)-dihydrolipoamide + Coenzyme A  (cytosol)
   Genes: SO9_RS12595

7. 3 methyl 2 oxopentanoate decarboxylase (3MOPDC2), EC 1.2.4.4
   3-methyl-2-oxopentanoate + proton + Thiamine diphosphate → 2-Methyl-1-hydroxybutyl-TPP + Carbon dioxide  (cytosol)
   Genes: SO9_RS12600 and SO9_RS12605

8. 4-methyl-2-oxopentanoate decarboxylase (4MOPDC2), EC 1.2.4.4
   4-methyl-2-oxopentanoate + proton + Thiamine diphosphate → 3-Methyl-1-hydroxybutyl-TPP + Carbon dioxide  (cytosol)
   Genes: SO9_RS12605 and SO9_RS12600

9. LPAMMBT, EC 1.2.4.4
   3-Methyl-1-hydroxybutyl-TPP + lipoamide ⇌ S-(3-Methylbutanoyl)-dihydrolipoamide + Thiamine diphosphate  (cytosol)
   Genes: SO9_RS12605 and SO9_RS12600

10. pyruvatethiamin diphosphate acetaldehydetransferase (ACLS_a), EC 2.2.1.6
   proton + Pyruvate + Thiamine diphosphate → Carbon dioxide + Hydroxy ethyl Thiamin diphosphate  (cytosol)
   Genes: SO9_RS10455 or (SO9_RS11150 and SO9_RS11145)

11. Lipoamide synthase (LPAMS), EC 1.2.4.1
   S-Acetyldihydrolipoamide + Thiamine diphosphate → Hydroxy ethyl Thiamin diphosphate + lipoamide  (cytosol)
   Genes: SO9_RS11145 and SO9_RS11150

12. Isoleucine Transaminase (ILETA), EC 2.6.1.42
   2-Oxoglutarate + L-isoleucine ⇌ 3-methyl-2-oxopentanoate + L-glutamate  (cytosol)
   Genes: 1157383.3.1733_18.peg

13. Leucine Transaminase (LEUTA), EC 2.6.1.42, 2.6.1.6, 2.6.1.67
   2-Oxoglutarate + L-leucine ⇌ 4-methyl-2-oxopentanoate + L-glutamate  (cytosol)
   Genes: 1157383.3.1733_18.peg

14. Valine Transaminase (VALTA), EC 2.6.1.42, 2.6.1.6
   2-Oxoglutarate + L-valine ⇌ 3-methyl-2-oxobutanoate + L-glutamate  (cytosol)
   Genes: 1157383.3.1733_18.peg

Genes: SO9_RS12595, SO9_RS12605, SO9_RS12600, SO9_RS10455, SO9_RS11150, SO9_RS11145, 1157383.3.1733_18.peg